Lactobacillus johnsonii strain 117x (Tjmoutinho/Lactobacillus): Cysteine and methionine metabolism
Organism: Lactobacillus johnsonii
4 reactions and 6 genes.
The model file names no subsystems; reactions are grouped by the subsystem or pathway that their identifiers have in BiGG, VMH, KEGG or MetaCyc, so a group may be only a fragment of its pathway.

- H2O + 5-Methylthioadenosine <-> Adenine + 5-Methylthio-D-ribose in the cytosol. Methylthioadenosine methylthioribohydrolase (EC 3.2.2.16, 3.2.2.9), encoded by 33959_._332_._peg_._168 and 33959_._332_._peg_._168.
- H2O + S-Adenosyl-homocysteine <-> Adenine + S-Ribosylhomocysteine in the cytosol. S-Adenosyl-L-homocysteine homocysteinylribohydrolase (EC 3.2.2.9), encoded by 33959_._332_._peg_._168 and 33959_._332_._peg_._168.
- H2O + ATP + L-Methionine -> Phosphate + PPi + S-Adenosyl-L-methionine + H+ in the cytosol. ATP:L-methionine S-adenosyltransferase (EC 2.5.1.6), encoded by 33959_._332_._peg_._747.
- NAD + 3-Mercaptolactate <-> NADH + H+ + Mercaptopyruvate in the cytosol. 3-Mercaptolactate:NAD+ oxidoreductase (EC 1.1.1.27), encoded by 33959_._332_._peg_._1426 or 33959_._332_._peg_._19 or 33959_._332_._peg_._449 or 33959_._332_._peg_._829.